One subsystem of Serinicoccus-marinus (paromita98/RECONSTRUCTION-OF-GENOME-SCALE-METABOLIC-MODEL), a genome-scale metabolic model of Serinicoccus marinus: 33 reactions.

- Glycerol-3-phosphate + CDP-diacylglycerol <=> CMP + Phosphatidylglycerophosphate in the cytosol. CDPdiacylglycerol:sn-glycerol-3-phosphate 3-phosphatidyltransferase (EC 2.7.8.5), no gene assigned.
- H2O + Phosphatidylglycerophosphate => Phosphate + H+ + Phosphatidylglycerol in the cytosol. Phosphatidylglycerophosphate phosphohydrolase (EC 3.1.3.27), no gene assigned.
- H2O + Phosphatidylglycerophosphate => Phosphate + H+ + Phospatidylglycerol (Ecoli) in the cytosol. Phosphatidylglycerol phosphate phosphatase (Ecoli) (EC 3.1.3.27), no gene assigned.
- Glycerol-3-phosphate + CDP-1,2-didodecanoylglycerol => CMP + Phosphatidylglycerophosphate didodecanoyl in the cytosol. Phosphatidylglycerol synthase (n-C12:0) (EC 2.7.8.5), no gene assigned.
- H2O + Phosphatidylglycerophosphate didodecanoyl => Phosphate + H+ + Phosphatidylglycerol didodecanoyl in the cytosol. phosphatidylglycerol phosphate phosphatase (n-C14:0) (EC 3.1.3.27), no gene assigned.
- Glycerol-3-phosphate + CDP-1,2-ditetradecanoylglycerol => CMP + Phosphatidylglycerophosphate ditetradecanoyl in the cytosol. Phosphatidylglycerol synthase (n-C14:0) (EC 2.7.8.5), no gene assigned.
- H2O + Phosphatidylglycerophosphate ditetradecanoyl => Phosphate + H+ + Phosphatidylglycerol ditetradecanoyl in the cytosol. phosphatidylglycerol phosphate phosphatase (n-C14:0) (EC 3.1.3.27), no gene assigned.
- Glycerol-3-phosphate + CDP-1,2-ditetradec-7-enoylglycerol => CMP + Phosphatidylglycerophosphate ditetradec-7-enoyl in the cytosol. Phosphatidylglycerol synthase (n-C14:1) (EC 2.7.8.5), no gene assigned.
- H2O + Phosphatidylglycerophosphate ditetradec-7-enoyl => Phosphate + H+ + Phosphatidylglycerol ditetradec-7-enoyl in the cytosol. phosphatidylglycerol phosphate phosphatase (n-C14:1) (EC 3.1.3.27), no gene assigned.
- Glycerol-3-phosphate + CDP-1,2-dihexadecanoylglycerol => CMP + Phosphatidylglycerophosphate dihexadecanoyl in the cytosol. Phosphatidylglycerol synthase (n-C16:0) (EC 2.7.8.5), no gene assigned.
- H2O + Phosphatidylglycerophosphate dihexadecanoyl => Phosphate + H+ + Phosphatidylglycerol dihexadecanoyl in the cytosol. phosphatidylglycerol phosphate phosphatase (n-C16:0) (EC 3.1.3.27), no gene assigned.
- Glycerol-3-phosphate + CDP-1,2-dihexadec-9-enoylglycerol => CMP + Phosphatidylglycerophosphate dihexadec-9-enoyl in the cytosol. Phosphatidylglycerol synthase (n-C16:1) (EC 2.7.8.5), no gene assigned.
- H2O + Phosphatidylglycerophosphate dihexadec-9-enoyl => Phosphate + H+ + Phosphatidylglycerol dihexadec-9-enoyl in the cytosol. phosphatidylglycerol phosphate phosphatase (n-C16:1) (EC 3.1.3.27), no gene assigned.
- Glycerol-3-phosphate + CDP-1,2-dioctadecanoylglycerol => CMP + Phosphatidylglycerophosphate dioctadecanoyl in the cytosol. Phosphatidylglycerol synthase (n-C18:0) (EC 2.7.8.5), no gene assigned.
- H2O + Phosphatidylglycerophosphate dioctadecanoyl => Phosphate + H+ + Phosphatidylglycerol dioctadecanoyl in the cytosol. phosphatidylglycerol phosphate phosphatase (n-C18:0) (EC 3.1.3.27), no gene assigned.
- Glycerol-3-phosphate + CDP-1,2-dioctadec-11-enoylglycerol => CMP + Phosphatidylglycerophosphate dioctadec-11-enoyl in the cytosol. Phosphatidylglycerol synthase (n-C18:1) (EC 2.7.8.5), no gene assigned.
- H2O + Phosphatidylglycerophosphate dioctadec-11-enoyl => Phosphate + H+ + Phosphatidylglycerol dioctadec-11-enoyl in the cytosol. phosphatidylglycerol phosphate phosphatase (n-C18:1) (EC 3.1.3.27), no gene assigned.
- Glycerol-3-phosphate + CDP-1,2-diisoheptadecanoylglycerol <=> CMP + Diisoheptadecanoylphosphatidylglycerophosphate in the cytosol. isoheptadecanoyl-CDPdiacylglycerol:sn-glycerol-3-phosphate 3-phosphatidyltransferase (EC 2.7.8.5), no gene assigned.
- H2O + Diisoheptadecanoylphosphatidylglycerophosphate => Phosphate + H+ + Diisoheptadecanoylphosphatidylglycerol in the cytosol. isoheptadecanoyl-Phosphatidylglycerophosphate phosphohydrolase (EC 3.1.3.27), no gene assigned.
- Glycerol-3-phosphate + CDP-1,2-dianteisoheptadecanoylglycerol <=> CMP + Dianteisoheptadecanoylphosphatidylglycerophosphate in the cytosol. anteisoheptadecanoyl-CDPdiacylglycerol:sn-glycerol-3-phosphate 3-phosphatidyltransferase (EC 2.7.8.5), no gene assigned.
- H2O + Dianteisoheptadecanoylphosphatidylglycerophosphate => Phosphate + H+ + Dianteisoheptadecanoylphosphatidylglycerol in the cytosol. anteisoheptadecanoyl-Phosphatidylglycerophosphate phosphohydrolase (EC 3.1.3.27), no gene assigned.
- Glycerol-3-phosphate + CDP-1,2-diisotetradecanoylglycerol <=> CMP + Diisotetradecanoylphosphatidylglycerophosphate in the cytosol. isotetradecanoyl-CDPdiacylglycerol:sn-glycerol-3-phosphate 3-phosphatidyltransferase (EC 2.7.8.5), no gene assigned.
- H2O + Diisotetradecanoylphosphatidylglycerophosphate => Phosphate + H+ + Diisotetradecanoylphosphatidylglycerol in the cytosol. isotetradecanoyl-Phosphatidylglycerophosphate phosphohydrolase (EC 3.1.3.27), no gene assigned.
- Glycerol-3-phosphate + CDP-1,2-diisopentadecanoylglycerol <=> CMP + Diisopentadecanoylphosphatidylglycerophosphate in the cytosol. isopentadecanoyl-CDPdiacylglycerol:sn-glycerol-3-phosphate 3-phosphatidyltransferase (EC 2.7.8.5), no gene assigned.
- H2O + Diisopentadecanoylphosphatidylglycerophosphate => Phosphate + H+ + Diisopentadecanoylphosphatidylglycerol in the cytosol. isopentadecanoyl-Phosphatidylglycerophosphate phosphohydrolase (EC 3.1.3.27), no gene assigned.
- Glycerol-3-phosphate + CDP-1,2-dianteisopentadecanoylglycerol <=> CMP + Dianteisopentadecanoylphosphatidylglycerophosphate in the cytosol. anteisopentadecanoyl-CDPdiacylglycerol:sn-glycerol-3-phosphate 3-phosphatidyltransferase (EC 2.7.8.5), no gene assigned.
- H2O + Dianteisopentadecanoylphosphatidylglycerophosphate => Phosphate + H+ + Dianteisopentadecanoylphosphatidylglycerol in the cytosol. anteisopentadecanoyl-Phosphatidylglycerophosphate phosphohydrolase (EC 3.1.3.27), no gene assigned.
- Glycerol-3-phosphate + CDP-1,2-diisohexadecanoylglycerol <=> CMP + Diisohexadecanoylphosphatidylglycerophosphate in the cytosol. isohexadecanoyl-CDPdiacylglycerol:sn-glycerol-3-phosphate 3-phosphatidyltransferase (EC 2.7.8.5), no gene assigned.
- H2O + Diisohexadecanoylphosphatidylglycerophosphate => Phosphate + H+ + Diisohexadecanoylphosphatidylglycerol in the cytosol. isohexadecanoyl-Phosphatidylglycerophosphate phosphohydrolase (EC 3.1.3.27), no gene assigned.
- H2O + phosphatidylglycerolphosphate (1-oleoyl, 2-palmitoyl) => Phosphate + (2S)-2,3-dihydroxypropyl (2R)-2-(hexadecanoyloxy)-3-[(9Z)-octadec-9-enoyloxy]propyl phosphate in the cytosol. PGP phosphatase (EC 3.1.3.27), no gene assigned.
- H2O + phosphatidylglycerolphosphate (1,2-di-stearoyl) => Phosphate + phosphatidylglycerol (dioctadecanoyl, n-C18:0) in the cytosol. phosphatidylglycerol phosphatase (EC 3.1.3.27), no gene assigned.
- H2O + 1,2-dipalmitoyl-phosphatidylglycerol-phosphate => Phosphate + (2R)-2,3-bis(hexadecanoyloxy)propyl (2S)-2,3-dihydroxypropyl phosphate in the cytosol. phosphatidylglycerol phosphatase (EC 3.1.3.27), no gene assigned.
- H2O + Phosphatidylglycerophosphate (dihexadec-9-enoyl, n-C16:1) => Phosphate + phosphatidylglycerol (dihexadec-9-enoyl, n-C16:1) in the cytosol. phosphatidylglycerol phosphatase (EC 3.1.3.27), no gene assigned.

Subsystem: type I lipoteichoic acid biosynthesis (S. aureus)